1496.3079.PATRIC.KEGGprot.bhi (csbl/cdifficile_diet_interactions), a genome-scale metabolic model of an organism or community that the file does not name: subsystems with one or two reactions
The model file names no subsystems; reactions are grouped by the subsystem or pathway that their identifiers have in BiGG, VMH, KEGG or MetaCyc, so a group may be only a fragment of its pathway.
The model names genes by KEGG entries, such as piv:NCTC13079_00074. These are probably homologs, not this organism's own genes.

Tropane, piperidine and pyridine alkaloid biosynthesis
1. (E)-cinnamoyl-CoA:(R)-phenyllactate CoA-transferase, EC 2.8.3.17
   (E)-Cinnamoyl-CoA + PLCT ⇌ (R)-Phenyllactyl-CoA + H+ + (E)-Cinnamate  (cytosol)
   Genes: piv:NCTC13079_00074 or cby:CLM_3725

Ether lipid metabolism
1. R07385, EC 3.1.4.4
   Plasmenylethanolamine + H2O ⇌ Aminoethanol + 2-Acyl-1-(1-alkenyl)-sn-glycero-3-phosphate + H+  (cytosol)
   Genes: dex:HWD60_04795

Biosynthesis of ansamycins
1. 1-deoxy-1-imino-D-erythrose 4-phosphate synthase, EC 2.2.1.1
   Aminofructose 6-phosphate + ribose-5-phosphate ⇌ Iminoerythrose 4-phosphate + Sedoheptulose7-phosphate  (cytosol)
   Genes: apv:Apar_0129 or cbei:LF65_05522 or cdf:CD630_34590 or csr:Cspa_c48340 or rfa:A3L23_04943 or cdf:CD630_23220 or cdf:CD630_23210 or cdf:CD630_34600

Carbon fixation in photosynthetic organisms
1. Transketolase, Putative, EC 2.2.1.1
   D-fructose-6-phosphate + Glyceraldehyde3-phosphate ⇌ D-Erythrose4-phosphate + D-Xylulose5-phosphate  (cytosol)
   Genes: apv:Apar_0129 or cbei:LF65_05522 or cdf:CD630_34590 or csr:Cspa_c48340 or rfa:A3L23_04943 or cdf:CD630_23220 or cdf:CD630_23210 or cdf:CD630_34600
2. Sedoheptulose 1,7-Bisphosphate D-Glyceraldehyde-3-Phosphate-Lyase, EC 4.1.2.-, 4.1.2.13
   Glycerone-phosphate + D-Erythrose4-phosphate ⇌ Sedoheptulose 1,7-bisphosphate  (cytosol)
   Genes: cdc:CD196_2932 or cdc:CD196_0388

Fatty acid elongation
1. Acetyl-Coa C-Acyltransferase, Putative / 3-Ketoacyl-Coa Thiolase, Putative, EC 2.3.1.16, 2.3.1.9
   Acetyl-CoA + Butyryl-CoA ⇌ 3-Oxohexanoyl-CoA + CoA  (cytosol)
   Genes: cdf:CD630_29700 or cdf:CD630_10590 or cdf:CD630_26760
2. Palmitoyl-Coa Deacylase, EC 3.1.2.2, 3.1.2.22
   Palmitoyl-CoA + H2O → Palmitate + CoA + H+  (cytosol)
   Genes: rst:ATY39_10555 or hhy:Halhy_3688

Sphingolipid metabolism
1. Sulfatide sulfohydrolase, EC 3.1.6.1, 3.1.6.8
   Sulfatide + H2O ⇌ Sulfate + Cerebroside + H+  (cytosol)
   Genes: vir:X953_15095
2. Acylneuraminyl hydrolase, EC 3.2.1.18
   Cerebroside + 5-acetamido-3,5-dideoxy-D-glycero-beta-D-galacto-non-2-ulopyranosonate ⇌ GM4 + H2O  (cytosol)
   Genes: tpyo:X956_00875

Steroid hormone biosynthesis
1. Estrone 3-sulfate sulfohydrolase, EC 3.1.6.1, 3.1.6.2
   Estrone 3-sulfate + H2O → Estrone + Sulfate + H+  (cytosol)
   Genes: vir:X953_15095

S-methyl-5'-thioadenosine degradation III
1. S-Methyl-5'-Thioadenosine Amidohydrolase, EC 3.5.4.31
   5-Methylthioadenosine + H2O + H+ ⇌ 5'-Deoxy-5'-methylthioinosine + NH3  (cytosol)
   Genes: abao:BEQ56_08585 or barc:AOA65_0527 or cdf:CD630_27050 or cdf:CD630_20890 or cdf:CD630_20820

trehalose degradation I (low osmolarity)
1. R06113, EC 3.2.1.122, 3.2.1.93
   H2O + Trehalose 6-phosphate ⇌ beta-D-Glucose + beta-D-Glucose 6-phosphate  (cytosol)
   Genes: cdf:CD630_30600 or cdf:CD630_08640 or cdf:CD630_30910 or cdf:CD630_25090 or elp:P12B_c3817

Carotenoid biosynthesis
1. Lycopene Beta-Cyclase, EC 5.5.1.19
   Lycopene → gamma-Carotene  (cytosol)
   Genes: ava:Ava_4521

Butirosin and neomycin biosynthesis
1. FMNH2:NAD+ oxidoreductase, EC 1.5.1.-, 1.5.1.29, 1.5.1.39
   FMNH2 + NAD ⇌ NADH + FMN + H+  (cytosol)
   Genes: bay:RBAM_004110
2. FMN reductase, EC 1.5.1.-, 1.5.1.29, 1.5.1.38
   NADPH + FMN + H+ ⇌ NADP + FMNH2  (cytosol)
   Genes: bay:RBAM_004110 or bmur:ABE28_013650 or shv:AAT16_09605

Steroid degradation
1. Androsta-1,4-Diene-3,17-Dione,Nadh:Oxygen Oxidoreductase (9Alpha-Hydroxylating), EC 1.14.13.142
   1,4-Androstadiene-3,17-dione + NADH + O2 + H+ → 9alpha-Hydroxyandrosta-1,4-diene-3,17-dione + H2O + NAD  (cytosol)
   Genes: gmr:GmarT_59890

pyruvate fermentation to acetate and lactate I
1. Pyruvate Dehydrogenase, EC 1.2.1.-, 1.2.1.M10, 1.2.4.1
   NAD + CoA + Pyruvate ⇌ NADH + CO2 + Acetyl-CoA  (cytosol)
   Genes: lgo:JCM16774_1759 or cdf:CD630_00380 or lhf:JCM16775_0837 or cdf:CD630_07230 or cdf:CD630_00390

glycerol degradation V
1. Phosphoenolpyruvate:glycerone phosphotransferase, EC 2.7.1.121
   Phosphoenolpyruvate + Glycerone → Pyruvate + Glycerone-phosphate  (cytosol)
   Genes: alf:CFBP5473_16445 or mant:BHD05_11420 or aua:M673_19535

Aminoacyl-tRNA biosynthesis
1. Glu-Trna(Gln):L-Glutamine Amido-Ligase(Adp-Forming), EC 6.3.5.7
   Glu-tRNA(Gln) + H2O + ATP + L-Glutamine ⇌ Gln-tRNA(Gln) + ADP + Phosphate + L-Glutamate + H+  (cytosol)
   Genes: meth:MBMB1_0186

Biosynthesis of vancomycin group antibiotics
1. rxn04482
   (S)-4-Hydroxymandelate + FMN ⇌ 4-Hydroxybenzoylformate + FMNH2  (cytosol)
   Genes: pdc:CDIF630_01416 or pdc:CDIF630_02628

nylon-6 oligomer degradation
1. N-(6-Aminohexanoyl)-6-aminohexanoate amidohydrolase, EC 3.5.1.46
   N-(6-Aminohexanoyl)-6-aminohexanoate + H2O ⇌ 2 Epsilcapramine  (cytosol)
   Genes: arr:ARUE_c40930

cyanate degradation
1. Carbonic acid hydro-lyase, EC 4.2.1.1
   H+ + H2CO3 ⇌ H2O + CO2  (cytosol)
   Genes: cdf:CD630_22130 or aza:AZKH_0511

molybdenum cofactor biosynthesis
1. ATP:molybdopterin adenylyltransferase, EC 2.7.7.75
   Molybdopterin + ATP ⇌ 5'-O-{[({[(5aR,8R,9aR)-2-amino-4-oxo-6-sulfanyl-7-sulfido-3,5,5a,8,9a,10-hexahydro-4H-pyrano[3,2-g]pteridin-8-yl]methoxy}phosphinato)oxy]phosphinato}adenosine + PPi  (cytosol)
   Genes: pdc:CDIF630_01900 or psub:Pelsub_P1356
2. Adenylyl-Molybdopterin:Molybdate Molybdate Transferase (Amp-Forming), EC 2.10.1.1
   Molybdate + 5'-O-{[({[(5aR,8R,9aR)-2-amino-4-oxo-6-sulfanyl-7-sulfido-3,5,5a,8,9a,10-hexahydro-4H-pyrano[3,2-g]pteridin-8-yl]methoxy}phosphinato)oxy]phosphinato}adenosine + H+ ⇌ Mo-molybdopterin + H2O + AMP  (cytosol)
   Genes: lxl:KDY119_02433 or dde:Dde_3228 or cdf:CD630_10810 or vsh:BSZ05_14525 or iva:Isova_2221 or aai:AARI_04680

vancomycin resistance I
1. D-Alanine:(R)-Lactate Ligase (Adp-Forming), EC 6.1.2.1
   ATP + D-Alanine + D-Lactate ⇌ (2R)-2-(D-Alanyloxy)propanoic acid + ADP + Phosphate  (cytosol)
   Genes: efa:EF2294

superpathway of (Kdo)2-lipid A biosynthesis
1. D-Arabinose-5-Phosphate Aldose-Ketose-Isomerase, EC 5.3.1.13
   D-Ribulose5-phosphate ⇌ D-Arabinose5-phosphate  (cytosol)
   Genes: pdc:CDIF630_03951 or ncb:C0V82_16690 or pdc:CDIF630_03312

dTDP-3-acetamido-alpha-D-fucose biosynthesis
1. Dtdp-3-Amino-3,6-Dideoxy-Alpha-D-Galactopyranose:2-Oxoglutarate Aminotransferase, EC 2.6.1.90
   dTDP-3-amino-3,6-dideoxy-alpha-D-galactopyranose + 2-Oxoglutarate ⇌ TDP-3-keto-6-deoxy--alphaD-galactose + L-Glutamate  (cytosol)
   Genes: ag:AAS55722
2. Dtdp-4-Dehydro-6-Deoxy-Alpha-D-Glucopyranose:Dtdp-3-Dehydro-6-Deoxy-Alpha-D-Galactopyranose Isomerase, EC 5.3.2.3
   dTDP-4-oxo-6-deoxy-D-glucose ⇌ TDP-3-keto-6-deoxy--alphaD-galactose  (cytosol)
   Genes: ag:AAS55720

Phosphonate and phosphinate metabolism
1. (2-Aminoethyl)phosphonate:pyruvate aminotransferase, EC 2.6.1.37
   Ciliatine + Pyruvate ⇌ Phosphonoacetaldehyde + L-Alanine  (cytosol)
   Genes: cdf:CD630_07400
2. 2-Phosphonoacetaldehyde phosphonohydrolase, EC 3.11.1.1
   Phosphonoacetaldehyde + H2O → Phosphate + H+ + Acetaldehyde  (cytosol)
   Genes: cdc:CD196_2693

Biosynthesis of siderophore group nonribosomal peptides
1. Isochorismate pyruvate-hydrolase, EC 3.3.2.1
   Isochorismate + H2O ⇌ 2,3-Dihydroxy-2,3-dihydrobenzoate + Pyruvate  (cytosol)
   Genes: thp:BG95_01290

Naphthalene degradation
1. Alcohol:Nad+ Oxidoreductase, EC 1.1.1.1
   (2-Naphthyl)methanol + NAD ⇌ 2-Naphthaldehyde + NADH + H+  (cytosol)
   Genes: pdc:CDIF630_03291 or cdf:CD630_03340 or toc:Toce_0214 or pdc:CDIF630_03250 or pfu:PF0075
2. 1-Hydroxymethylnaphthalene:Nad+ Oxidoreductase, EC 1.1.1.1
   1-Naphthalenemethanol + NAD ⇌ 1-Naphthaldehyde + NADH + H+  (cytosol)
   Genes: pdc:CDIF630_03291 or cdf:CD630_03340 or toc:Toce_0214 or pdc:CDIF630_03250 or pfu:PF0075

Inositol phosphate metabolism
1. scyllo-inositol:NADP+ oxidoreductase, EC 1.1.1.-, 1.1.1.371
   scyllo-Inositol + NADP ⇌ 2-Inosose + NADPH + H+  (cytosol)
   Genes: cdf:CD630_28550
2. D-Chiro-Inositol:Nad+ Oxidoreductase, EC 1.1.1.18, 1.1.1.369
   (+)-chiro-inositol + NAD ⇌ (2R,3R,4S,5S,6R)-2,3,4,5,6-pentahydroxycyclohexanone + NADH + H+  (cytosol)
   Genes: str:Sterm_4008 or phy:AJ81_08215

N-Glycan biosynthesis
1. GDPmannose:dolichyl-phosphate O-beta-D-mannosyltransferase, EC 2.4.1.83
   GDP-mannose + Dolichyl phosphate + H+ ⇌ Dolichyl phosphate D-mannose + GDP  (cytosol)
   Genes: hals:D7D81_14135 or clg:Calag_0379

Geraniol degradation
1. 3-Hydroxy-3-(4-Methylpent-3-En-1-Yl)Glutaryl-Coa Acetate-Lyase (7-Methyl-3-Oxooct-6-Enoyl-Coa-Forming), EC 4.1.3.26, 4.1.3.4
   3-Hydroxy-3-(4-methylpent-3-en-1-yl)glutaryl-CoA ⇌ 7-Methyl-3-oxo-6-octenoyl-CoA + Acetate  (cytosol)
   Genes: cdf:CD630_07970

acetyl-CoA fermentation to butanoate II
1. (S)-3-Hydroxybutanoyl-CoA:NADP+ oxidoreductase, EC 1.1.1.157, 1.1.1.36
   3-Hydroxybutanoyl-CoA + NADP ⇌ NADPH + H+ + Acetoacetyl-CoA  (cytosol)
   Genes: cdf:CD630_10580

Biosynthesis of 12-, 14- and 16-membered macrolides
1. Dtdp-L-Mycarose:Demethyllactenocin 4'-O-Alpha-Mycarosyltransferase, EC 2.4.1.-
   dTDP-L-mycarose + Demethyllactenocin ⇌ dTDP + Demethylmacrocin  (cytosol)
   Genes: ag:AAD41824

enterobacterial common antigen biosynthesis
1. Udp-N-Acetyl-D-Glucosamine:Undecaprenyl-Phosphate N-Acetyl-D-Glucosamine Phosphotransferase, EC 2.7.8.33
   UDP-N-acetylglucosamine + Undecaprenylphosphate ⇌ Undecaprenyl diphospho N-acetyl-glucosamine + UMP  (cytosol)
   Genes: pdc:CDIF630_01367

Caprolactam degradation
1. N-cyclohexylformamide hydro-lyase, EC 4.2.1.103
   N-Cyclohexylformamide + H+ ⇌ Cyclohexyl isocyanide + H2O  (cytosol)
   Genes: atp:ATR_0560 or mey:TM49_15320
2. epsilon-Caprolactone lactonohydrolase, EC 3.1.1.-, 3.1.1.17
   2-Oxepanone + H2O → 6-Hydroxyhexanoate + H+  (cytosol)
   Genes: lmoi:VV02_16325 or kphy:AOZ06_24390

Carbon fixation pathways in prokaryotes
1. 5-Methyltetrahydrofolate:Corrinoid Co-Methyltransferase, EC 2.1.1.-, 2.1.1.258, 2.3.1.169
   Corrinoid + 5-Methyltetrahydrofolate + H+ ⇌ Methylcorrinoid + Tetrahydrofolate  (cytosol)
   Genes: cdf:CD630_07270
2. Succinyl-Coa:Malate Coa-Transferase, EC 2.8.3.-, 2.8.3.22
   Succinyl-CoA + L-Malate ⇌ Malyl-CoA + Succinate  (cytosol)
   Genes: cau:Caur_0178

Xylene degradation
1. 2-Hydroxy-5-methyl-cis,cis-muconic-semialdehyde formylhydrolase, EC 3.7.1.9
   2-Hydroxy-5-methyl-cis,cis-muconic semialdehyde + H2O → 2-Hydroxy-cis-hex-2,4-dienoate + Formate + H+  (cytosol)
   Genes: pnp:IJ22_48610

Metabolism of xenobiotics by cytochrome P450
1. Trichloroethanol:NAD+ oxidoreductase, EC 1.1.1.1
   Chloral hydrate + NADH + H+ ⇌ Trichloroethanol + H2O + NAD  (cytosol)
   Genes: toc:Toce_0214 or pfu:PF0075

Retinol metabolism
1. Retinol Dehydrogenase, EC 1.1.1.1, 1.1.1.105
   Retinol + NAD ⇌ Retinal + NADH + H+  (cytosol)
   Genes: toc:Toce_0214 or pfu:PF0075

superpathway of cytosolic glycolysis (plants), pyruvate dehydrogenase and TCA cycle
1. 2-Oxoglutarate dehydrogenase complex, EC 1.2.1.M9, 1.2.4.2, 1.8.1.4
   NAD + CoA + 2-Oxoglutarate ⇌ NADH + CO2 + Succinyl-CoA  (cytosol)
   Genes: cdf:CD630_07230 or cdf:CD630_00390

citrate lyase activation
1. Atp:3'-Dephospho-Coa 5-Triphosphoribosyltransferase, EC 2.4.2.52, 2.7.8.25
   ATP + Dephospho-CoA ⇌ 2'-(5''-triphosphoribosyl)-3'-dephospho-CoA + Adenine  (cytosol)
   Genes: auh:AWM75_07060

C5-Branched dibasic acid metabolism
1. Succinyl-CoA:citramalate CoA-transferase, EC 2.8.3.7
   S-Citramalate + Succinyl-CoA ⇌ L-Citramalyl-CoA + Succinate  (cytosol)
   Genes: cau:Caur_0178

Arachidonic acid metabolism
1. Glutathione: 15-HPETE oxidoreductase, EC 1.11.1.9
   15(S)-HPETE + 2 GSH → 15(S)-HETE + H2O + Oxidized glutathione  (cytosol)
   Genes: hyh:D3Y59_01250
2. Glutathione: 5-HPETE oxidoreductase, EC 1.11.1.9
   5(S)-HPETE + 2 GSH → 5-HETE + H2O + Oxidized glutathione  (cytosol)
   Genes: hyh:D3Y59_01250

assimilatory sulfate reduction II
1. SULFITE-REDUCTASE-FERREDOXIN-RXN, EC 1.8.7.1
   6 Oxidized-ferredoxins + 3 H2O + H2S ⇌ 6 Reduced-ferredoxins + 6 H+ + Sulfite  (cytosol)

superpathway of phospholipid biosynthesis I (bacteria)
1. Rxnqt-4383.R, EC 2.3.1.15
   Glycerol-3-phosphate + strcoa ⇌ 1-octadecanoyl-sn-glycerol 3-phosphate + CoA  (cytosol)

L-methionine biosynthesis IV (archaea)
1. rxn41427_c, EC 2.8.1.m
   3 H+ + H2S + L-Aspartate4-semialdehyde + 2 Reduced-ferredoxins ⇌ H2O + Homocysteine + 2 Oxidized-ferredoxins  (cytosol)

L-histidine degradation I
1. Histidase, EC 4.3.1.3
   L-Histidine → Urocanate + NH3  (cytosol)

4-aminophenol degradation
1. benzene-1,4-diol synthase, EC 3.5.4.-
   p-Aminophenol + H2O + H+ ⇌ NH3 + Quinol  (cytosol)

poly(ribitol phosphate) wall teichoic acid biosynthesis I (B. subtilis)
1. Udp-N-Acetyl-D-Mannosamine:N-Acetyl-Beta-D-Glucosaminyldiphosphoundecaprenol Beta-1,4-N-Acetylmannosaminyltransferase, EC 2.4.1.187
   Undecaprenyl diphospho N-acetyl-glucosamine + UDP-N-acetyl-D-mannosamine ⇌ N-Acetyl-beta-D-mannosaminyl-1,4-N-acetyl-D- glucosaminyldiphosphoundecaprenol + UDP  (cytosol)

ATP biosynthesis
1. Coupling Factors (F0, F1 And Cf1), EC 3.6.3.14, 7.1.2.2
   H2O [extracellular] + ATP [cytosol] + 3 H+ [extracellular] ⇌ ADP [cytosol] + Phosphate [cytosol] + 4 H+ [cytosol]

rubber biosynthesis
1. Farnesyl Diphosphate:Isopentenyl Diphosphate Farnesyl Cistransferase, EC 2.5.1.-
   Isopentenyldiphosphate + Farnesyldiphosphate → trans,trans,cis-Geranylgeranyl diphosphate + PPi + H+  (cytosol)

iron reduction and absorption
1. RXN-9458.ce
   2 Fe2+ [extracellular] ⇌ 2 Fe2+ [cytosol]

oleoresin monoterpene volatiles biosynthesis
1. (-)-Beta-Phellandrene Synthase, EC 4.2.3.52
   Geranyldiphosphate → PPi + H+ + (-)-beta-Phellandrene  (cytosol)

L-lysine biosynthesis I
1. L-Aspartate-4-Semialdehyde Hydro-Lyase (Adding Pyruvate And Cyclizing), EC 4.2.1.52
   Pyruvate + L-Aspartate4-semialdehyde → Dihydrodipicolinate + 2 H2O + H+  (cytosol)

mevalonate pathway II (archaea)
1. phosphomevalonate decarboxylase
   H+ + 5-phosphomevalonate → Isopentenyl phosphate + H2O + CO2  (cytosol)

nitrate reduction I (denitrification)
1. Trans-Rxn0-239.Cp
   Nitrite [extracellular] + Nitrate [extracellular] ⇌ Nitrite [cytosol] + Nitrate [cytosol]

1,3-propanediol biosynthesis (engineered)
1. D-glucose transport in via proton symport
   D-Glucose [extracellular] + H+ [extracellular] ⇌ D-Glucose [cytosol] + H+ [cytosol]